One subsystem of 762967.3 (emmamglass/ProbioticsAndWomensHealth), a genome-scale metabolic model of Sutterella parvirubra YIT 11816: 3 reactions and 2 genes.
The model file names no subsystems; reactions are grouped by the subsystem or pathway that their identifiers have in BiGG, VMH, KEGG or MetaCyc, so a group may be only a fragment of its pathway.
The model names genes by KEGG entries, such as sutt:SUTMEG_18270. These are probably homologs, not this organism's own genes.

1. rxn07804, EC 1.-.-.-
   Trinitrotoluene + 2 NADPH + 2 H+ <=> 4-Hydroxylamino-2,6-dinitrotoluene + H2O + 2 NADP  (cytosol)
   Genes: sutt:SUTMEG_18270 or sutt:SUTMEG_18260

2. rxn07807, EC 1.-.-.-
   2 NADH + 2 H+ + Trinitrotoluene <=> H2O + 2 NAD + 4-Hydroxylamino-2,6-dinitrotoluene  (cytosol)
   Genes: sutt:SUTMEG_18270 or sutt:SUTMEG_18260

3. rxn07832, EC 1.-.-.-
   2 NADH + 2 H+ + Trinitrotoluene <=> 2-Hydroxylamino-4,6-dinitrotoluene + H2O + 2 NAD  (cytosol)
   Genes: sutt:SUTMEG_18270 or sutt:SUTMEG_18260

Genes: sutt:SUTMEG_18270, sutt:SUTMEG_18260

Subsystem: Nitrotoluene degradation